One subsystem of TBepi2973_SEED_model (celawson87/reverseEcology), a genome-scale metabolic model of an organism or community that the file does not name: 18 reactions and 7 genes.
The model file names no subsystems; reactions are grouped by the subsystem or pathway that their identifiers have in BiGG, VMH, KEGG or MetaCyc, so a group may be only a fragment of its pathway.

1. (S)-3-Hydroxytetradecanoyl-CoA hydro-lyase, EC 4.2.1.74
   (S)-3-Hydroxytetradecanoyl-CoA <=> H2O + (2E)-Tetradecenoyl-CoA  (cytosol_0)
   Genes: TBepi2973_CDS_1332 or TBepi2973_CDS_1565 or TBepi2973_CDS_1049

2. Lauroyl-CoA:acetyl-CoA C-acyltransferase, EC 2.3.1.16
   Lauroyl-CoA + Acetyl-CoA <=> CoA + 3-Oxotetradecanoyl-CoA  (cytosol_0)
   Genes: TBepi2973_CDS_1850 or TBepi2973_CDS_2083 or TBepi2973_CDS_1351

3. (S)-3-Hydroxytetradecanoyl-CoA:NAD+ oxidoreductase, EC 1.1.1.35
   NAD + (S)-3-Hydroxytetradecanoyl-CoA <=> H+ + NADH + 3-Oxotetradecanoyl-CoA  (cytosol_0)
   Genes: unknown gene and TBepi2973_CDS_1336

4. (S)-Hydroxydecanoyl-CoA:NAD+ oxidoreductase, EC 1.1.1.35
   (S)-Hydroxydecanoyl-CoA + NAD <=> H+ + NADH + 3-Oxodecanoyl-CoA  (cytosol_0)
   Genes: unknown gene and TBepi2973_CDS_1336

5. Octanoyl-CoA:acetyl-CoA C-acyltransferase, EC 2.3.1.16
   Octanoyl-CoA + Acetyl-CoA <=> 3-Oxodecanoyl-CoA + CoA  (cytosol_0)
   Genes: TBepi2973_CDS_1850 or TBepi2973_CDS_2083 or TBepi2973_CDS_1351

6. (S)-Hydroxydecanoyl-CoA hydro-lyase, EC 4.2.1.74
   (S)-Hydroxydecanoyl-CoA <=> H2O + (2E)-Decenoyl-CoA  (cytosol_0)
   Genes: TBepi2973_CDS_1332 or TBepi2973_CDS_1565 or TBepi2973_CDS_1049

7. (S)-3-Hydroxydodecanoyl-CoA hydro-lyase, EC 4.2.1.74
   (S)-3-Hydroxydodecanoyl-CoA <=> (2E)-Dodecenoyl-CoA + H2O  (cytosol_0)
   Genes: TBepi2973_CDS_1332 or TBepi2973_CDS_1565 or TBepi2973_CDS_1049

8. Hexanoyl-CoA:acetyl-CoA C-acyltransferase, EC 2.3.1.16
   Hexanoyl-CoA + Acetyl-CoA <=> 3-Oxooctanoyl-CoA + CoA  (cytosol_0)
   Genes: TBepi2973_CDS_1850 or TBepi2973_CDS_2083 or TBepi2973_CDS_1351

9. (S)-Hydroxyoctanoyl-CoA:NAD+ oxidoreductase, EC 1.1.1.35
   (S)-Hydroxyoctanoyl-CoA + NAD <=> H+ + NADH + 3-Oxooctanoyl-CoA  (cytosol_0)
   Genes: unknown gene and TBepi2973_CDS_1336

10. (S)-3-Hydroxyhexadecanoyl-CoA:NAD+ oxidoreductase, EC 1.1.1.35
   NAD + (S)-3-Hydroxyhexadecanoyl-CoA <=> H+ + 3-Oxopalmitoyl-CoA + NADH  (cytosol_0)
   Genes: unknown gene and TBepi2973_CDS_1336

11. myristoyl-CoA:acetylCoA C-myristoyltransferase, EC 2.3.1.16
   Myristoyl-CoA + Acetyl-CoA <=> 3-Oxopalmitoyl-CoA + CoA  (cytosol_0)
   Genes: TBepi2973_CDS_1850 or TBepi2973_CDS_2083 or TBepi2973_CDS_1351

12. (S)-3-Hydroxydodecanoyl-CoA:NAD+ oxidoreductase, EC 1.1.1.35
   (S)-3-Hydroxydodecanoyl-CoA + NAD <=> H+ + NADH + 3-Oxododecanoyl-CoA  (cytosol_0)
   Genes: unknown gene and TBepi2973_CDS_1336

13. Decanoyl-CoA:acetyl-CoA C-acyltransferase, EC 2.3.1.16
   Decanoyl-CoA + Acetyl-CoA <=> 3-Oxododecanoyl-CoA + CoA  (cytosol_0)
   Genes: TBepi2973_CDS_1850 or TBepi2973_CDS_2083 or TBepi2973_CDS_1351

14. (S)-Hydroxyhexanoyl-CoA hydro-lyase, EC 4.2.1.74
   (S)-Hydroxyhexanoyl-CoA <=> H2O + (2E)-Hexenoyl-CoA  (cytosol_0)
   Genes: TBepi2973_CDS_1332 or TBepi2973_CDS_1565 or TBepi2973_CDS_1049

15. Acetyl-CoA:acetyl-CoA C-acetyltransferase, EC 2.3.1.16
   Butyryl-CoA + Acetyl-CoA <=> CoA + 3-Oxohexanoyl-CoA  (cytosol_0)
   Genes: (TBepi2973_CDS_1850 or TBepi2973_CDS_2083 or TBepi2973_CDS_1351) or (TBepi2973_CDS_1850 or TBepi2973_CDS_2083 or TBepi2973_CDS_1351)

16. (S)-Hydroxyhexanoyl-CoA:NAD+ oxidoreductase, EC 1.1.1.35
   NAD + (S)-Hydroxyhexanoyl-CoA <=> H+ + NADH + 3-Oxohexanoyl-CoA  (cytosol_0)
   Genes: unknown gene and TBepi2973_CDS_1336

17. (S)-3-Hydroxyhexadecanoyl-CoA hydro-lyase, EC 4.2.1.74
   (S)-3-Hydroxyhexadecanoyl-CoA <=> (2E)-Hexadecenoyl-CoA + H2O  (cytosol_0)
   Genes: TBepi2973_CDS_1332 or TBepi2973_CDS_1565 or TBepi2973_CDS_1049

18. (S)-Hydroxyoctanoyl-CoA hydro-lyase, EC 4.2.1.74
   (S)-Hydroxyoctanoyl-CoA <=> H2O + (2E)-Octenoyl-CoA  (cytosol_0)
   Genes: TBepi2973_CDS_1332 or TBepi2973_CDS_1565 or TBepi2973_CDS_1049

Genes: TBepi2973_CDS_1332, TBepi2973_CDS_1565, TBepi2973_CDS_1049, TBepi2973_CDS_1850, TBepi2973_CDS_2083, TBepi2973_CDS_1351, TBepi2973_CDS_1336

Subsystem: Fatty acid elongation